Lactobacillus_reuteri_CF48_3A_ (opencobra/cobratoolbox), a genome-scale metabolic model of Limosilactobacillus reuteri CF48-3A: subsystems with one or two reactions

- 2-Hydroxymuconate <-> 4-Oxalocrotonate in the cytosol. 4-oxalocrotonate tautomerase, encoded by 525341.3.peg.1235.
Subsystem: Benzoate degradation

- H2O + 4-nitrophenyl phosphate(2-) -> H+ + phosphate + 4-Hydroxynitrobenzene, p-Nitrophenol in the cytosol. 4-Nitrophenyl phosphate phosphohydrolase, encoded by 525341.3.peg.7.
- H2O + Benzamide -> Ammonium + benzoate in the cytosol. Acylamide aminohydrolase, encoded by 525341.3.peg.550.
Subsystem: Aminobenzoate degradation

- L-allysine -> H2O + H+ + 1-piperideine-6-carboxylate in the cytosol. 2-Aminoadipate 6-semialdehyde (EC 1.2.1.31, 1.4.1.18), no gene assigned.
Subsystem: Tropane, piperidine and pyridine alkaloid biosynthesis

- 2 Acetyl-CoA <-> CoA + Acetoacetyl-CoA in the cytosol. acetyl-CoA C-acetyltransferase (EC 2.3.1.9), encoded by 525341.3.peg.260 or 525341.3.peg.260.
Subsystem: Tryptophan metabolism

- H2O + L-cysteinylglycine -> Glycine + L-cysteine in the cytosol. alanyl aminopeptidase (cys-gly) (EC 3.4.11.1, 3.4.11.2, 3.4.11.23), encoded by 525341.3.peg.1686 or 525341.3.peg.643.
- ATP + L-glutamate(1-) + L-cysteine -> H+ + phosphate + ADP + gamma-L-Glutamyl-L-cysteine in the cytosol. Gamma-glutamylcysteine synthetase (EC 6.3.2.2), encoded by 525341.3.peg.268 or 525341.3.peg.653.
Subsystem: Glutathione metabolism

- Diphosphate + Biotinyl-5'-AMP -> H+ + ATP + Biotin in the cytosol. biotin-[acetyl-CoA-carboxylase] ligase, irreversible, encoded by 525341.3.peg.929.
- ATP + Holocarboxylase (biotin covalent bound to Lys residue of apoC) + Bicarbonate -> H+ + phosphate + Carboxybiotin-carboxyl-carrier protein + ADP in the cytosol. biotin-carboxyl-carrier-protein:carbon-dioxide ligase (ADP-forming), encoded by 525341.3.peg.1440 and 525341.3.peg.1442 and 525341.3.peg.929.
Subsystem: Biotin metabolism

- H+ + NADPH + L-Glutamyl-tRNA(Glu) -> NADP+ + L-Glutamate 1-semialdehyde + tRNA (Glu) in the cytosol. glutamyl-tRNA reductase (EC 1.2.1.70), encoded by 525341.3.peg.77.
- ATP + L-glutamate(1-) + tRNA (Glu) -> AMP + Diphosphate + L-Glutamyl-tRNA(Glu) in the cytosol. Glutamyl-tRNA synthetase (EC 6.1.1, 6.1.1.17, 6.1.1.24), encoded by 525341.3.peg.1837.
Subsystem: tRNA Charging

- H2O + GTP -> H+ + 7,8-dihydroneopterin 3'-triphosphate(4-) + Formate in the cytosol. GTP cyclohydrolase I (EC 3.5.4.16), encoded by 525341.3.peg.777.
Subsystem: Tetrahydrobiopterin metabolism

- H2O + CO2 <-> H+ + Bicarbonate in the cytosol. carboxylic acid dissociation, no gene assigned.
Subsystem: Miscellaneous

- H2O + Indole-3-acetamide -> Ammonium + indole-3-acetate in the cytosol. iad[c] amidohydrolase, encoded by 525341.3.peg.550.
Subsystem: Histidine metabolism

- Oxaloacetate + L-Arogenate <-> L-aspartate(1-) + Prephenate in the cytosol. L-arogenate:2-oxoglutarate aminotransferase, encoded by 525341.3.peg.1838 or 525341.3.peg.251.
- 2-Oxoglutarate + L-phenylalanine <-> L-glutamate(1-) + keto-phenylpyruvate in the cytosol. phenylalanine transaminase (EC 2.6.1.1, 2.6.1.5, 2.6.1.57), encoded by 525341.3.peg.1838 or 525341.3.peg.251.
Subsystem: Phenylalanine metabolism

- H+ + Oxaloacetate -> CO2 + pyruvate in the cytosol. oxaloacetate decarboxylase (EC 1.1.1.38, 1.1.1.40, 4.1.1.3), encoded by 525341.3.peg.680.
- ATP + D-glycerate -> H+ + ADP + 3-Phospho-D-glycerate in the cytosol. ATP:(R)-glycerate 3-phosphotransferase Glycine, serine and threonine metabolism EC:2.7.1.31, encoded by 525341.3.peg.1391.
Subsystem: Unassigned

- H2O + Diphosphate -> H+ + 2 phosphate in the cytosol. inorganic diphosphatase (EC 3.6.1.1), encoded by 525341.3.peg.827.
Subsystem: Oxidative phosphorylation

- ATP + Lipoate <-> Diphosphate + lipoyl-AMP(1-) in the cytosol. RE1944 (EC 2.7.7.63, 6.3.1.20), encoded by 525341.3.peg.104 or 525341.3.peg.1070.
Subsystem: Lipoate metabolism

- H2O + 5-Hydroxyisourate <-> CO2 + (R)-Allantoin in the cytosol. RE3351C, no gene assigned.
- H2O + Oxidized thioredoxin + Peptide-L-methionine <-> Reduced thioredoxin + Peptide-L-methionine (R)-S-oxide in the cytosol. Peptide-methionine thioredoxin-disulfide S-oxidoreductase, encoded by 525341.3.peg.1108.
Subsystem: Others

- Reduced thioredoxin + Hydrogen peroxide -> 2 H2O + Oxidized thioredoxin in the cytosol. hydrogen peroxide reductase (thioredoxin) (EC 1.11.1.15, 1.11.1.16), encoded by 525341.3.peg.1494 and 525341.3.peg.150.
Subsystem: ROS detoxification

- H+ + NADPH + Oxidized thioredoxin <-> NADP+ + Reduced thioredoxin in the cytosol. Thioredoxin reductase (EC 1.8.1.9), encoded by 525341.3.peg.125 or 525341.3.peg.521.
Subsystem: Sulfur metabolism

- 2-Oxoglutarate + L-tyrosine <-> L-glutamate(1-) + 3-(4-hydroxyphenyl)pyruvate in the cytosol. tyrosine transaminase (EC 2.6.1.1, 2.6.1.5, 2.6.1.57), encoded by 525341.3.peg.1838 or 525341.3.peg.251.
Subsystem: Tyrosine metabolism